Gut microbiome atlas model msp_0277: Glutathione metabolism
Organism: [Eubacterium] sp. CAG:251 / [Clostridium] sp. A254.MGS-251 (metagenomic species pangenome msp_0277)
3 reactions.
The model file names no subsystems; reactions are grouped by the subsystem or pathway that their identifiers have in BiGG, VMH, KEGG or MetaCyc, so a group may be only a fragment of its pathway.

1. Isocitrate:NADP+ oxidoreductase (decarboxylating) (rxn00198), EC 1.1.1.42
   NADP + Isocitrate → NADPH + CO2 + 2-Oxoglutarate  (cytosol)

2. glutathione hydralase (periplasmic) (rxn00350), EC 2.3.2.2, 3.4.11.4
   H2O + GSH ⇌ L-Glutamate + Cys-Gly  (cytosol)

3. membrane alanyl aminopeptidase (rxn00650), EC 3.4.11.2, 3.4.11.1, 3.4.11.23, 3.4.13.3
   H2O + Cys-Gly ⇌ Glycine + L-Cysteine  (cytosol)